Aminobenzoate degradation in Sideroxydans lithotrophicus (strain ES-1)
Subsystem of Path2Models BMID000000140387, a genome-scale metabolic model of Sideroxydans lithotrophicus (strain ES-1). It holds 3 reactions and 3 genes.
The model assigns no subsystems; reactions are grouped by the KEGG pathway of their KEGG reaction, so a group may be only a fragment of its pathway. Arrows are two-way because the pipeline did not curate directions.

- H2O + Benzoyl phosphate <=> 2 H(+) + benzoate + phosphate in the intracellular. Benzoyl phosphate phosphohydrolase (EC 3.6.1.7), encoded by Slit_2776.
- 2 H2O + benzonitrile <=> NH4(+) + benzoate in the intracellular. Nitrile aminohydrolase (EC 3.5.5.1, 3.5.5.5, 3.5.5.7), encoded by Slit_2094.
- H2O + crotonoyl-CoA(4-) <=> (S)-3-hydroxybutanoyl-CoA(4-) in the intracellular. (S)-3-Hydroxybutanoyl-CoA hydro-lyase (EC 4.2.1.-, 4.2.1.116, 4.2.1.17, 4.2.1.55), encoded by MetaCyc_GH9F_1308_MONOMER.